Pyruvate metabolism in Robinsoniella peoriensis
Subsystem of 180332.6 (emmamglass/ProbioticsAndWomensHealth), a genome-scale metabolic model of Robinsoniella peoriensis. It holds 9 reactions and 25 genes.
The model file names no subsystems; reactions are grouped by the subsystem or pathway that their identifiers have in BiGG, VMH, KEGG or MetaCyc, so a group may be only a fragment of its pathway.
Gene identifiers with a prefix, such as mcj:MCON_1612, appear to be sequence matches in KEGG and can belong to other species.

- (R)-S-Lactoylglutathione + H2O ⇌ GSH + D-Lactate + H+ in the cytosol. Glyoxalase Ii (EC 3.1.2.6), encoded by mcj:MCON_1612 or vte:BHY08_03500 or aman:B6F84_12130 or asul:DFR86_10350 or cct:CC1_24760 or hsc:HVS_11320 or haxi:HAALTHF_35130n.
- (R)-S-Lactoylglutathione ⇌ GSH + 2-Oxopropanal in the cytosol. (R)-S-Lactoylglutathione methylglyoxal-lyase (isomerizing) (EC 4.4.1.5), encoded by csh:Closa_2113 or efc:EFAU004_01644 or aalg:AREALGSMS7_00663 or mmed:Mame_04769.
- NAD + D-Lactate ⇌ NADH + Pyruvate + H+ in the cytosol. D-Lactate Dehydrogenase (EC 1.1.1.28), encoded by byl:A4V09_04380 or ebm:SG0102_13240.
- NTP + Pyruvate ⇌ NDP + Phosphoenolpyruvate + H+ in the cytosol. NTP:pyruvate O2-phosphotransferase (EC 2.7.1.40), encoded by blab:EYS05_16580.
- L-Malate + NAD ⇌ NADH + CO2 + Pyruvate in the cytosol. 'malic' enzyme (EC 1.1.1.38, 1.1.1.39), encoded by blau:DQQ01_09890.
- CoA + Pyruvate ⇌ Acetyl-CoA + Formate in the cytosol. Pyruvate Formate Lyase (EC 2.3.1.54), encoded by kle:AO703_01735 or vsh:BSZ05_25675 or bhan:CGC63_05160 or str:Sterm_1074 or lacy:A4V08_01460 or anr:Ana3638_14630 or lacy:A4V08_19705.
- ATP + Phosphate + Pyruvate → PPi + AMP + Phosphoenolpyruvate + 2 H+ in the cytosol. Ppdk (EC 2.7.9.1), encoded by cpy:Cphy_0651.
- Oxaloacetate + H+ → CO2 + Pyruvate in the cytosol. Oxaloacetate Carboxy-Lyase (Pyruvate-Forming) (EC 1.1.1.38, 1.1.1.40, 4.1.1.112), encoded by bhan:CGC63_06570.
- H2O + Acetylphosphate → Phosphate + Acetate + H+ in the cytosol. Acylphosphatase (EC 3.6.1.7), encoded by pto:PTO0237.